yHMPu5000034710_Kluyveromyces_dobzhanskii (Yeast-Species-GEMs, models): Biotin metabolism
Organism: The Consensus Genome-Scale Metabolic Model of Yeast
11 reactions and 8 genes.

reaction | equation | compartment | EC | gene rule | PMID
r_0109: acetyl-CoA carboxylase, reaction | acetyl-CoA + ATP + bicarbonate -> ADP + H+ + malonyl-CoA + phosphate | cytoplasm | 6.3.4.14 | BPL1 [A0A0A8L907_9SACH] and ACC1 [A0A0A8LBQ3_9SACH] | -
r_0146: adenosylmethionine-8-amino-7-oxononanoate transaminase | 8-amino-7-oxononanoate + S-adenosyl-L-methionine <-> 7,8-diaminononanoate + S-adenosyl-4-methylthio-2-oxobutanoate | cytoplasm | 2.6.1.62 | BIO3 [A0A0A8KYQ7_9SACH] | -
r_0335: dethiobiotin synthase | 7,8-diaminononanoate + ATP + CO2 <-> ADP + dethiobiotin + 3 H+ + phosphate | cytoplasm | 6.3.3.3 | BIO4 [A0A0A8L0E5_9SACH] | -
r_0229: biotin synthase | dethiobiotin + polysulphur <-> biotin + 2 H+ | cytoplasm | 2.8.1.6 | BIO2 [A0A0A8LB79_9SACH] | -
r_0230: biotin-[acetyl-CoA-carboxylase] ligase | ATP + biotin + H+ -> biotinyl-5'-AMP + diphosphate | cytoplasm | 6.3.4.-, 6.3.4.10, 6.3.4.11, 6.3.4.15, 6.3.4.9 | BPL1 [A0A0A8L907_9SACH] | -
r_2142: B-ketoacyl-ACP synthase (acetoacetyl-ACP) | acetyl-ACP + carboxyacetyl-ACP + H+ -> CO2 + ACP1 + acetoacetyl-ACP | mitochondrion | 2.3.1.41 | CEM1 [A0A0A8L202_9SACH] and ACP1 [A0A0A8L5I2_9SACH] | -
r_2145: 3-oxoacyl-ACP reductase (3-hydroxybutanoyl-ACP) | H+ + NADPH + acetoacetyl-ACP -> NADP(+) + 3-hydroxybutanoyl-ACP | mitochondrion | 1.1.1.100 | OAR1 [A0A0A8LAY0_9SACH] | -
r_2143: B-ketoacyl-ACP synthase (3-oxo-hexanoyl-ACP) | carboxyacetyl-ACP + H+ + butanoyl-ACP -> CO2 + ACP1 + 3-oxo-hexanoyl-ACP | mitochondrion | 2.3.1.41 | CEM1 [A0A0A8L202_9SACH] and ACP1 [A0A0A8L5I2_9SACH] | -
r_2146: 3-oxoacyl-ACP reductase (3-hydroxyhexanoyl-ACP) | H+ + NADPH + 3-oxo-hexanoyl-ACP -> NADP(+) + 3-hydroxyhexanoyl-ACP | mitochondrion | 1.1.1.100 | OAR1 [A0A0A8LAY0_9SACH] | -
r_2144: B-ketoacyl-ACP synthase (3-oxo-octanoyl-ACP) | carboxyacetyl-ACP + H+ + hexanoyl-ACP -> CO2 + ACP1 + 3-oxo-octanoyl-ACP | mitochondrion | 2.3.1.41 | CEM1 [A0A0A8L202_9SACH] and ACP1 [A0A0A8L5I2_9SACH] | -
r_2147: 3-oxoacyl-ACP reductase (3-hydroxyoctanoyl-ACP) | H+ + NADPH + 3-oxo-octanoyl-ACP -> NADP(+) + 3-hydroxyoctanoyl-ACP | mitochondrion | 1.1.1.100 | OAR1 [A0A0A8LAY0_9SACH] | -